One subsystem of 29361.0 (lanl/friendlyNets), a genome-scale metabolic model of Faecalimonas nexilis: 3 reactions and 8 genes.
The model file names no subsystems; reactions are grouped by the subsystem or pathway that their identifiers have in BiGG, VMH, KEGG or MetaCyc, so a group may be only a fragment of its pathway.

1. Sedoheptulose 1,7-bisphosphate D-glyceraldehyde-3-phosphate-lyase, EC 4.1.2.-, 4.1.2.13
   Sedoheptulose 1,7-bisphosphate ⇌ D-Erythrose4-phosphate + Glycerone-phosphate  (cytosol)
   Genes: MCC3677648.1 or MCC3674903.1

2. D-Fructose 6-phosphate:D-glyceraldehyde-3-phosphate glycolaldehyde transferase, EC 2.2.1.1
   D-fructose-6-phosphate + Glyceraldehyde3-phosphate ⇌ D-Xylulose5-phosphate + D-Erythrose4-phosphate  (cytosol)
   Genes: MCC3678811.1 or MCC3675942.1 or MCC3678532.1 or MCC3678810.1 or MCC3675943.1 or MCC3678531.1

3. D-fructose-6-phosphate D-erythrose-4-phosphate-lyase (adding phosphate, acetyl-phosphate-forming), EC 4.1.2.22
   6-O-phosphonato-beta-D-fructofuranose + Phosphate → H2O + Acetylphosphate + D-Erythrose4-phosphate  (cytosol)

Genes: MCC3677648.1, MCC3674903.1, MCC3678811.1, MCC3675942.1, MCC3678532.1, MCC3678810.1, MCC3675943.1, MCC3678531.1

Subsystem: Carbon fixation in photosynthetic organisms